Path2Models BMID000000140637: Ether lipid metabolism
Organism: Flavobacterium johnsoniae (strain ATCC 17061 / DSM 2064 / UW101)
5 reactions and 2 genes.
The model assigns no subsystems; reactions are grouped by the KEGG pathway of their KEGG reaction, so a group may be only a fragment of its pathway. Arrows are two-way because the pipeline did not curate directions.

- 1-alkyl-sn-glycero-3-phosphocholine + fatty acid anion <=> 2-acyl-1-alkyl-sn-glycero-3-phosphocholine + H2O in the intracellular. Plasmanylcholine 2-acylhydrolase (EC 3.1.1.4), encoded by FJOH_RS23790 [Fjoh_4607].
- 1-alkyl-sn-glycero-3-phosphocholine + acyl-CoA <=> CoA + 2-acyl-1-alkyl-sn-glycero-3-phosphocholine in the intracellular. Acyl-CoA:1-alkyl-sn-glycero-3-phosphocholine O-acyltransferase (EC 2.3.1.23, 2.3.1.63), encoded by FJOH_RS23790 [Fjoh_4607].
- H(+) + 1-alkyl-sn-glycero-3-phosphocholine + acetate <=> 1-alkyl-2-acetyl-sn-glycero-3-phosphocholine + H2O in the intracellular. 1-Alkyl-2-acetyl-sn-glycero-3-phosphocholine acetohydrolase (EC 3.1.1.47), encoded by MetaCyc_GIXN_1305_MONOMER.
- 1-(alk-1-enyl)-sn-glycero-3-phosphoethanolamine + fatty acid anion <=> 1-(alk-1-enyl)-2-acyl-sn-glycero-3-phosphoethanolamine + H2O in the intracellular. Plasmenylethanolamine 2-acylhydrolase (EC 3.1.1.4), encoded by FJOH_RS23790 [Fjoh_4607].
- CoA + 1-(alk-1-enyl)-2-acyl-sn-glycero-3-phosphoethanolamine <=> acyl-CoA + 1-(alk-1-enyl)-sn-glycero-3-phosphoethanolamine in the intracellular. Acyl-CoA:1-alkenylglycerophosphoethanolamine O-acyltransferase (EC 2.3.1.121), encoded by FJOH_RS23790 [Fjoh_4607].